Reactions with no subsystem in an organism or community that the file does not name
Subsystem of E. coli iJR904 (bioasp/meneco-pp), a genome-scale metabolic model of an organism or community that the file does not name. It holds 14 reactions.

- Acetyl-CoA + ATP C10H12N5O13P3 + Bicarbonate <-> ADP C10H12N5O10P2 + Malonyl CoA C24H33N7O19P3S + H+ + Phosphate in the cytosol. ACCOACr, no gene assigned.
- ala-L -> ala-D in the cytosol. ALARi, no gene assigned.
- H2O + NAD+ + Phenylacetaldehyde -> 2 H+ + Phenylacetic acid + NADH in the cytosol. ALDD19x, no gene assigned.
- ATP C10H12N5O13P3 + CO2 + 7,8-Diaminononanoate <-> ADP C10H12N5O10P2 + 3 H+ + Phosphate + Dethiobiotin in the cytosol. DBTSr, no gene assigned.
- 3-Dehydroquinate <-> H2O + 3-Dehydroshikimate in the cytosol. DHQD, no gene assigned.
- Isopentenyl diphosphate -> Dimethylallyl diphosphate in the cytosol. IPDDIi, no gene assigned.
- (S)-2-Aceto-2-hydroxybutanoate + H+ + NADPH -> NADP+ + (R)-2,3-Dihydroxy-3-methylpentanoate in the cytosol. KARA2i, no gene assigned.
- H2O + lald-L + NAD+ <-> 2 H+ + lac-L + NADH in the cytosol. LCAD, no gene assigned.
- ATP C10H12N5O13P3 + H+ + Nicotinate D-ribonucleotide -> Deamino-NAD+ + Diphosphate in the cytosol. NNAT, no gene assigned.
- 1-(5-Phosphoribosyl)-5-[(5-phosphoribosylamino)methylideneamino]imidazole-4-carboxamide -> 5-[(5-phospho-1-deoxyribulos-1-ylamino)methylideneamino]-1-(5-phosphoribosyl)imidazole-4-carboxamide in the cytosol. PRMICIi, no gene assigned.
- ATP C10H12N5O13P3 + Thiamin monophosphate <-> ADP C10H12N5O10P2 + Thiamine diphosphate in the cytosol. TMPKr, no gene assigned.
- UDP-N-acetyl-D-glucosamine -> UDP-N-acetyl-D-mannosamine in the cytosol. UAG2Ei, no gene assigned.
- 3-Methyl-2-oxobutanoate + ala-L -> Pyruvate + val-L in the cytosol. VPAMT, no gene assigned.
- D-Fructose -> glc-D in the cytosol. XYLI2i, no gene assigned.